Exchange and demand reactions in an organism or community that the file does not name
Subsystem of bg11-EX_photon_e478.046-treatment_6h_39Context_Model (extrevaro/e-merlin), a genome-scale metabolic model of an organism or community that the file does not name. It holds 19 reactions.

Boundary reactions, extracellular space, enters the system: Light.

Boundary reactions, extracellular space, both ways: Calcium; Co2+; H+; H2O; O2; CO2; Nitrate; Potassium; Sulfate; Phosphate; Molybdate; Iron (Fe3+); Fe2+; Sodium; Manganese; Magnesium; Copper; Zinc.